mannitol cycle in Roseicyclus elongatus
Subsystem of Roseibacterium-elongatum (paromita98/RECONSTRUCTION-OF-GENOME-SCALE-METABOLIC-MODEL), a genome-scale metabolic model of Roseicyclus elongatus. It holds 5 reactions and 2 genes.

1. D-Mannitol:NAD+ 2-oxidoreductase (rxn00629_c0), EC 1.1.1.67
   NAD + D-Mannitol <=> H+ + NADH + D-Fructose  (cytosol)
   Genes: NZ_CP004372_1_707631_706201

2. ATP:D-fructose 6-phosphotransferase (rxn00547_c0), EC 2.7.1.4
   ATP + D-Fructose => H+ + ADP + D-fructose-6-phosphate  (cytosol)
   Genes: NZ_CP004372_1_3202741_3203577

3. ATP:D-fructose 6-phosphotransferase (rxn15081_c0), EC 2.7.1.4
   ATP + D-Fructose => H+ + ADP + 6-O-phosphonato-beta-D-fructofuranose  (cytosol)
   Genes: NZ_CP004372_1_3202741_3203577

4. D-Mannitol-1-phosphate:NAD+ 5-oxidoreductase (rxn15354_c0), EC 1.1.1.140
   NAD + D-mannitol-1-phosphate <=> H+ + NADH + 6-O-phosphonato-beta-D-fructofuranose  (cytosol)

5. ATP:D-fructose 6-phosphotransferase (rxn15435_c0), EC 2.7.1.4
   ATP + FRUCTOSE => H+ + ADP + 6-O-phosphonato-beta-D-fructofuranose  (cytosol)
   Genes: NZ_CP004372_1_3202741_3203577